Oxidative Phosphorylation in an organism or community that the file does not name
Subsystem of GCF_964248195.1 (pascalaldo/bigg_models_data), a genome-scale metabolic model of an organism or community that the file does not name. It holds 7 reactions and 17 genes.
The model file names no subsystems; reactions are grouped by the subsystem or pathway that their identifiers have in BiGG, VMH, KEGG or MetaCyc, so a group may be only a fragment of its pathway.

reaction | equation | compartment | EC | gene rule | PMID
ATPS4rpp: ATP synthase (four protons for one ATP) (periplasm) | ADP [cytosol] + 4 H+ [periplasm] + Phosphate [cytosol] ⇌ ATP [cytosol] + H2O [cytosol] + 3 H+ [cytosol] | several | 3.6.3.14 | CLOINNGCF_964248195_16480 or (CLOINNGCF_964248195_16475 and CLOINNGCF_964248195_16480) | -
CA2abc: Calcium transport via ABC system | ATP [cytosol] + Calcium [extracellular space] + H2O [cytosol] → ADP [cytosol] + Calcium [cytosol] + H+ [cytosol] + Phosphate [cytosol] | several | 3.6.3.8 | CLOINNGCF_964248195_07875 or CLOINNGCF_964248195_12375 | -
NTRIR2x: Nitrite Reductase (NADH) | 5 H+ + 3 NADH + Nitrite → 2 H2O + 3 NAD+ + Ammonium | cytosol | 1.7.1.15, 1.7.1.4 | CLOINNGCF_964248195_00530 or CLOINNGCF_964248195_01620 | -
QMO2: Quinol monooxygenase (Ubiquinol-8) | 2 O2 + Ubiquinol-8 → 2 H+ + 2 Superoxide anion + Ubiquinone-8 | cytosol | - | - | -
TRDR: Thioredoxin reductase (NADPH) | H+ + NADPH + Oxidized thioredoxin → NADP+ + Reduced thioredoxin | cytosol | 1.6.4.5, 1.8.1.9 | CLOINNGCF_964248195_01120 or CLOINNGCF_964248195_09705 or CLOINNGCF_964248195_09710 or CLOINNGCF_964248195_11230 or CLOINNGCF_964248195_11235 or CLOINNGCF_964248195_12235 or CLOINNGCF_964248195_14035 or CLOINNGCF_964248195_15715 or CLOINNGCF_964248195_17370 | -
CYTBD2pp: Cytochrome oxidase bd (menaquinol-8: 2 protons) (periplasm) | 2 H+ [cytosol] + Menaquinol 8 [cytosol] + 0.5 O2 [cytosol] → H2O [cytosol] + 2 H+ [periplasm] + Menaquinone 8 [cytosol] | several | - | CLOINNGCF_964248195_16235 | -
NADPHQR3: NADPH Quinone Reductase (Menaquinone-8) | H+ + Menaquinone 8 + NADPH → Menaquinol 8 + NADP+ | cytosol | - | CLOINNGCF_964248195_08110 | -